Cardiolipin Biosynthesis CL(8:0/17:0/i-18:0/i-24:0) (SMP0664669)

Organism: Rattus norvegicus
Category: Metabolite Pathway / Metabolic
Propagated by homology from SMP0224159

Description:
Cardiolipin (CL) is an important component of the inner mitochondrial membrane where it constitutes about 20% of the total lipid composition. It is essential for the optimal function of numerous enzymes that are involved in mitochondrial energy metabolism (Wikipedia). Cardiolipin biosynthesis occurs mainly in the mitochondria, but there also exists an alternative synthesis route for CDP-diacylglycerol that takes place in the endoplasmic reticulum. This second route may supplement this pathway. All membrane-localized enzymes are coloured dark green in the image. First, dihydroxyacetone phosphate (or glycerone phosphate) from glycolysis is used by the cytosolic enzyme glycerol-3-phosphate dehydrogenase [NAD(+)] to synthesize sn-glycerol 3-phosphate. Second, the mitochondrial outer membrane enzyme glycerol-3-phosphate acyltransferase esterifies an acyl-group to the sn-1 position of sn-glycerol 3-phosphate to form 1-acyl-sn-glycerol 3-phosphate (lysophosphatidic acid or LPA). Third, the enzyme 1-acyl-sn-glycerol-3-phosphate acyltransferase converts LPA into phosphatidic acid (PA or 1,2-diacyl-sn-glycerol 3-phosphate) by esterifying an acyl-group to the sn-2 position of the glycerol backbone. PA is then transferred to the inner mitochondrial membrane to continue cardiolipin synthesis. Fourth, magnesium-dependent phosphatidate cytidylyltransferase catalyzes the conversion of PA into CDP-diacylglycerol. Fifth, CDP-diacylglycerol--glycerol-3-phosphate 3-phosphatidyltransferase synthesizes phosphatidylglycerophosphate (PGP). Sixth, phosphatidylglycerophosphatase and protein-tyrosine phosphatase dephosphorylates PGP to form phosphatidylglycerol (PG). Last, cardiolipin synthase catalyzes the synthesis of cardiolipin by transferring a phosphatidyl group from a second CDP-diacylglycerol to PG. It requires a divalent metal cation cofactor.

References:
PMID 15057822, PMID 22673903, PMID 15489334, PMID 15632090